Pathway: Biosynthesis of cofactors - Moraxella sp. FZFQ2102 (part 2 of 2)
KEGG pathway mora01240
Organism: Moraxella sp. FZFQ2102 (Prokaryotes > Bacteria > other Gammaproteobacteria > Moraxella)
Derived from the reference map by orthology, which does not show that the pathway is active here.

[Ubiquinone biosynthesis, prokaryotes, chorismate (+ polyprenyl-PP) => ubiquinol (module M00117, partly present)]
9) 3-Demethylubiquinol => Ubiquinol. S-Adenosyl-L-methionine + 3-Demethylubiquinol <=> S-Adenosyl-L-homocysteine + Ubiquinol (R12657, EC 2.1.1.64). Catalysed by 2-polyprenyl-6-hydroxyphenyl methylase / 3-demethylubiquinone-9 3-methyltransferase: ubiG.

[Cobalamin biosynthesis, cobyrinate a,c-diamide => cobalamin (module M00122, partly present)]
1) Cob(II)yrinate a,c diamide => Adenosyl cobyrinate a,c diamide. 2 ATP + 2 Cob(II)yrinate a,c diamide + [Reduced NADPH---hemoprotein reductase] <=> 2 Triphosphate + 2 Adenosyl cobyrinate a,c diamide + [Oxidized NADPH---hemoprotein reductase] (R12184, EC 2.5.1.17). Catalysed by cob(I)alamin adenosyltransferase: NGM44_05955.
2) Adenosyl cobyrinate a,c diamide => Adenosyl cobyrinate hexaamide. Reaction R05225. No gene is listed for this step.
3) Adenosyl cobyrinate hexaamide => Adenosyl cobinamide. Reaction R07302. No gene is listed for this step.
4) Adenosyl cobinamide => Adenosyl cobinamide phosphate. Adenosyl cobinamide + ATP <=> Adenosyl cobinamide phosphate + ADP (R05221, EC 2.7.1.156). Catalysed by adenosylcobinamide kinase / adenosylcobinamide-phosphate guanylyltransferase: cobU (NGM44_07390). Alternatively: Adenosyl cobinamide + GTP <=> Adenosyl cobinamide phosphate + GDP (R06558, EC 2.7.1.156). Catalysed by adenosylcobinamide kinase / adenosylcobinamide-phosphate guanylyltransferase: cobU.
5) Adenosyl cobinamide phosphate => Adenosine-GDP-cobinamide. Adenosyl cobinamide phosphate + GTP <=> Adenosine-GDP-cobinamide + Diphosphate (R05222, EC 2.7.7.62). Catalysed by adenosylcobinamide kinase / adenosylcobinamide-phosphate guanylyltransferase: cobU.
6) New starting compound: Dimethylbenzimidazole => N1-(5-Phospho-alpha-D-ribosyl)-5,6-dimethylbenzimidazole. Nicotinate D-ribonucleotide + Dimethylbenzimidazole <=> Nicotinate + N1-(5-Phospho-alpha-D-ribosyl)-5,6-dimethylbenzimidazole + H+ (R04148, EC 2.4.2.21). Catalysed by nicotinate-nucleotide--dimethylbenzimidazole phosphoribosyltransferase: cobT (NGM44_07400).
7) N1-(5-Phospho-alpha-D-ribosyl)-5,6-dimethylbenzimidazole => alpha-Ribazole. N1-(5-Phospho-alpha-D-ribosyl)-5,6-dimethylbenzimidazole + H2O <=> alpha-Ribazole + Orthophosphate (R04594, EC 3.1.3.73). Catalysed by alpha-ribazole phosphatase: NGM44_07410.
8) Adenosine-GDP-cobinamide + alpha-Ribazole => Cobamide coenzyme. Cobamide coenzyme + GMP <=> Adenosine-GDP-cobinamide + alpha-Ribazole (R05223, EC 2.7.8.26). Catalysed by adenosylcobinamide-GDP ribazoletransferase: NGM44_07415.

[Tetrahydrofolate biosynthesis, mediated by ribA and trpF, GTP => THF (module M00840, partly present)]
1) GTP => 2,5-Diamino-6-(5-phospho-D-ribosylamino)pyrimidin-4(3H)-one. Reaction R00425 (ribA, ribBA), as in step 1 of module M00125.
2) 2,5-Diamino-6-(5-phospho-D-ribosylamino)pyrimidin-4(3H)-one => Dihydroneopterin phosphate. Reaction R11072. No gene is listed for this step.
3) Dihydroneopterin phosphate => 7,8-Dihydroneopterin. Reaction R04621. No gene is listed for this step.
4) 7,8-Dihydroneopterin => 6-(Hydroxymethyl)-7,8-dihydropterin. 7,8-Dihydroneopterin <=> Glycolaldehyde + 6-(Hydroxymethyl)-7,8-dihydropterin (R03504, EC 4.1.2.25). Catalysed by 7,8-dihydroneopterin aldolase/epimerase/oxygenase: folB (NGM44_00335).
5) 6-(Hydroxymethyl)-7,8-dihydropterin => 6-Hydroxymethyl-7,8-dihydropterin diphosphate. ATP + 6-(Hydroxymethyl)-7,8-dihydropterin <=> AMP + 6-Hydroxymethyl-7,8-dihydropterin diphosphate (R03503, EC 2.7.6.3). Catalysed by 2-amino-4-hydroxy-6-hydroxymethyldihydropteridine diphosphokinase: NGM44_00330, folK (NGM44_05920).
6) From the product of step 4: 6-(Hydroxymethyl)-7,8-dihydropterin => Dihydropteroate. 6-(Hydroxymethyl)-7,8-dihydropterin + 4-Aminobenzoate <=> Dihydropteroate + H2O (R03066, EC 2.5.1.15). Catalysed by dihydropteroate synthase: folP (NGM44_00915).
7) From the product of step 5: 6-Hydroxymethyl-7,8-dihydropterin diphosphate => Dihydropteroate. 6-Hydroxymethyl-7,8-dihydropterin diphosphate + 4-Aminobenzoate <=> Diphosphate + Dihydropteroate (R03067, EC 2.5.1.15). Catalysed by dihydropteroate synthase: folP.
8) Dihydropteroate => Dihydrofolate. ATP + Dihydropteroate + L-Glutamate <=> ADP + Orthophosphate + Dihydrofolate (R02237, EC 6.3.2.12, 6.3.2.17). Catalysed by dihydrofolate synthase / folylpolyglutamate synthase: folC (NGM44_08180).
9) Dihydrofolate <=> Tetrahydrofolate. Tetrahydrofolate + NAD+ <=> Dihydrofolate + NADH + H+ (R00936, EC 1.5.1.3). Catalysed by dihydrofolate reductase: NGM44_07835. Alternatively: Tetrahydrofolate + NADP+ <=> Dihydrofolate + NADPH + H+ (R00939, EC 1.5.1.3). Catalysed by dihydrofolate reductase: NGM44_07835.

[Thiamine biosynthesis, prokaryotes, AIR (+ DXP/tyrosine) => TMP/TPP (module M00127, partly present)]
1) Sulfur-carrier protein => Adenylyl-[sulfur-carrier protein]. Reaction R07459. No gene is listed for this step.
2) Adenylyl-[sulfur-carrier protein] => Thiocarboxy-[sulfur-carrier protein]. [Enzyme]-S-sulfanylcysteine + Adenylyl-[sulfur-carrier protein] + Reduced acceptor <=> AMP + Thiocarboxy-[sulfur-carrier protein] + [Enzyme]-cysteine + Acceptor (R07461, EC 2.8.1.4). Catalysed by tRNA uracil 4-sulfurtransferase: thiI (NGM44_01795).
3) New starting compound: L-Tyrosine => Iminoglycine. Reaction R10246. No gene is listed for this step.
4) 1-Deoxy-D-xylulose 5-phosphate + Iminoglycine + Thiocarboxy-[sulfur-carrier protein] => 2-[(2R,5Z)-2-Carboxy-4-methylthiazol-5(2H)-ylidene]ethyl phosphate. 1-Deoxy-D-xylulose 5-phosphate + Iminoglycine + Thiocarboxy-[sulfur-carrier protein] <=> 2-[(2R,5Z)-2-Carboxy-4-methylthiazol-5(2H)-ylidene]ethyl phosphate + Sulfur-carrier protein + 2 H2O (R10247, EC 2.8.1.10). Catalysed by thiazole synthase: NGM44_02880.
5) 2-[(2R,5Z)-2-Carboxy-4-methylthiazol-5(2H)-ylidene]ethyl phosphate => 2-(2-Carboxy-4-methylthiazol-5-yl)ethyl phosphate. Reaction R09977. No gene is listed for this step.
6) New starting compound: Aminoimidazole ribotide => 4-Amino-2-methyl-5-(phosphooxymethyl)pyrimidine. Aminoimidazole ribotide + S-Adenosyl-L-methionine <=> 4-Amino-2-methyl-5-(phosphooxymethyl)pyrimidine + 5'-Deoxyadenosine + L-Methionine + Formate + CO (R03472, EC 4.1.99.17). Catalysed by phosphomethylpyrimidine synthase: thiC (NGM44_05400).
7) 4-Amino-2-methyl-5-(phosphooxymethyl)pyrimidine => 4-Amino-5-hydroxymethyl-2-methylpyrimidine diphosphate. ATP + 4-Amino-2-methyl-5-(phosphooxymethyl)pyrimidine <=> ADP + 4-Amino-5-hydroxymethyl-2-methylpyrimidine diphosphate (R04509, EC 2.7.4.7). Catalysed by hydroxymethylpyrimidine/phosphomethylpyrimidine kinase: NGM44_06900.
8) 4-Amino-5-hydroxymethyl-2-methylpyrimidine diphosphate + 2-(2-Carboxy-4-methylthiazol-5-yl)ethyl phosphate => Thiamin monophosphate. 4-Amino-5-hydroxymethyl-2-methylpyrimidine diphosphate + 2-(2-Carboxy-4-methylthiazol-5-yl)ethyl phosphate <=> Thiamin monophosphate + Diphosphate + CO2 (R10712, EC 2.5.1.3). Catalysed by thiamine-phosphate pyrophosphorylase: NGM44_10465.
9) Thiamin monophosphate => Thiamin diphosphate. ATP + Thiamin monophosphate <=> ADP + Thiamin diphosphate (R00617, EC 2.7.4.16). Catalysed by thiamine-monophosphate kinase: thiL (NGM44_03390).

[De novo pyrimidine biosynthesis, glutamine (+ PRPP) => UMP (module M00051, partly present)]
1) L-Glutamine => Carbamoyl phosphate. 2 ATP + L-Glutamine + HCO3- + H2O <=> 2 ADP + Orthophosphate + L-Glutamate + Carbamoyl phosphate (R00575, EC 6.3.5.5). Catalysed by carbamoyl-phosphate synthase large subunit: carB (NGM44_09465); carbamoyl-phosphate synthase small subunit: carA (NGM44_09460).
2) Carbamoyl phosphate => N-Carbamoyl-L-aspartate. Carbamoyl phosphate + L-Aspartate <=> Orthophosphate + N-Carbamoyl-L-aspartate (R01397, EC 2.1.3.2). Catalysed by aspartate carbamoyltransferase catalytic subunit: NGM44_08295.
3) N-Carbamoyl-L-aspartate => (S)-Dihydroorotate. (S)-Dihydroorotate + H2O <=> N-Carbamoyl-L-aspartate (R01993, EC 3.5.2.3). Catalysed by dihydroorotase: NGM44_08300, pyrC (NGM44_08635).
4) (S)-Dihydroorotate => Orotate. (S)-Dihydroorotate + Quinone <=> Orotate + Hydroquinone (R01868, EC 1.3.5.2). Catalysed by dihydroorotate dehydrogenase: NGM44_09970.
5) Orotate + 5-Phospho-alpha-D-ribose 1-diphosphate => Orotidine 5'-phosphate. Orotidine 5'-phosphate + Diphosphate <=> Orotate + 5-Phospho-alpha-D-ribose 1-diphosphate (R01870, EC 2.4.2.10). Catalysed by orotate phosphoribosyltransferase: pyrE (NGM44_07865).
6) Orotidine 5'-phosphate => UMP. Orotidine 5'-phosphate <=> UMP + CO2 (R00965, EC 4.1.1.23). Catalysed by orotidine-5'-phosphate decarboxylase: pyrF (NGM44_09425).

[Pyridoxal phosphate biosynthesis, erythrose-4P => pyridoxal-P (module M00124, partly present)]
1) D-Erythrose 4-phosphate <=> 4-Phospho-D-erythronate. Reaction R01825. No gene is listed for this step.
2) 4-Phospho-D-erythronate <=> 2-Oxo-3-hydroxy-4-phosphobutanoate. 4-Phospho-D-erythronate + NAD+ <=> 2-Oxo-3-hydroxy-4-phosphobutanoate + NADH + H+ (R04210, EC 1.1.1.290). Catalysed by erythronate-4-phosphate dehydrogenase: NGM44_03230.
3) 2-Oxo-3-hydroxy-4-phosphobutanoate <=> O-Phospho-4-hydroxy-L-threonine. O-Phospho-4-hydroxy-L-threonine + 2-Oxoglutarate <=> 2-Oxo-3-hydroxy-4-phosphobutanoate + L-Glutamate (R05085, EC 2.6.1.52). Catalysed by phosphoserine aminotransferase: serC (NGM44_00160).
4) O-Phospho-4-hydroxy-L-threonine => 2-Amino-3-oxo-4-phosphonooxybutyrate. O-Phospho-4-hydroxy-L-threonine + NAD+ <=> 2-Amino-3-oxo-4-phosphonooxybutyrate + NADH + H+ (R05681, EC 1.1.1.262). Catalysed by 4-hydroxythreonine-4-phosphate dehydrogenase: pdxA (NGM44_10130).
5) 2-Amino-3-oxo-4-phosphonooxybutyrate => 3-Amino-2-oxopropyl phosphate. 2-Amino-3-oxo-4-phosphonooxybutyrate <=> 3-Amino-2-oxopropyl phosphate + CO2 (R07406, EC 1.1.1.262). Catalysed by 4-hydroxythreonine-4-phosphate dehydrogenase: pdxA.
6) 3-Amino-2-oxopropyl phosphate => Pyridoxine phosphate. 3-Amino-2-oxopropyl phosphate + 1-Deoxy-D-xylulose 5-phosphate <=> Pyridoxine phosphate + Orthophosphate + 2 H2O (R05838, EC 2.6.99.2). Catalysed by pyridoxine 5-phosphate synthase: NGM44_04785.
7) Pyridoxine phosphate => Pyridoxal phosphate. Pyridoxine phosphate + Oxygen <=> Hydrogen peroxide + Pyridoxal phosphate (R00278, EC 1.4.3.5). Catalysed by pyridoxamine 5'-phosphate oxidase: pdxH (NGM44_09700).

[Pantothenate biosynthesis, valine/L-aspartate => pantothenate (module M00119, partly present)]
1) L-Valine <=> 3-Methyl-2-oxobutanoic acid. L-Valine + 2-Oxoglutarate <=> 3-Methyl-2-oxobutanoic acid + L-Glutamate (R01214, EC 2.6.1.42). Catalysed by branched-chain amino acid aminotransferase: NGM44_00780.
2) 3-Methyl-2-oxobutanoic acid => 2-Dehydropantoate. 5,10-Methylenetetrahydrofolate + 3-Methyl-2-oxobutanoic acid + H2O <=> Tetrahydrofolate + 2-Dehydropantoate (R01226, EC 2.1.2.11). Catalysed by 3-methyl-2-oxobutanoate hydroxymethyltransferase: panB (NGM44_05925).
3) 2-Dehydropantoate => (R)-Pantoate. Reaction R02472. No gene is listed for this step.
4) New starting compound: L-Aspartate => beta-Alanine. L-Aspartate <=> beta-Alanine + CO2 (R00489, EC 4.1.1.11). Catalysed by aspartate 1-decarboxylase: panD (NGM44_00315).
5) (R)-Pantoate + beta-Alanine => Pantothenate. ATP + (R)-Pantoate + beta-Alanine <=> AMP + Diphosphate + Pantothenate (R02473, EC 6.3.2.1). Catalysed by pantoate--beta-alanine ligase: panC (NGM44_05935).

[C1-unit interconversion, prokaryotes (module M00140, partly present)]
1) Tetrahydrofolate => 5,10-Methylenetetrahydrofolate. 5,10-Methylenetetrahydrofolate + Glycine + H2O <=> Tetrahydrofolate + L-Serine (R00945, EC 2.1.2.1). Catalysed by glycine hydroxymethyltransferase: NGM44_07285.
2) 5,10-Methylenetetrahydrofolate <=> 5,10-Methenyltetrahydrofolate. 5,10-Methylenetetrahydrofolate + NADP+ <=> 5,10-Methenyltetrahydrofolate + NADPH (R01220, EC 1.5.1.5). Catalysed by methylenetetrahydrofolate dehydrogenase (NADP+) / methenyltetrahydrofolate cyclohydrolase: folD (NGM44_01485).
3) 5,10-Methenyltetrahydrofolate <=> 10-Formyltetrahydrofolate. 5,10-Methenyltetrahydrofolate + H2O <=> 10-Formyltetrahydrofolate + H+ (R01655, EC 3.5.4.9). Catalysed by methylenetetrahydrofolate dehydrogenase (NADP+) / methenyltetrahydrofolate cyclohydrolase: folD.
4) 10-Formyltetrahydrofolate => Tetrahydrofolate. Reaction R00943. No gene is listed for this step.

[Further reactions]
  1,4-Dihydroxy-2-naphthoate + all-trans-Polyprenyl diphosphate => Demethylmenaquinol. all-trans-Polyprenyl diphosphate + 1,4-Dihydroxy-2-naphthoate <=> Demethylmenaquinol + Diphosphate + CO2 (R10757, EC 2.5.1.74). Catalysed by 1,4-dihydroxy-2-naphthoate polyprenyltransferase: NGM44_08750.
  Demethylmenaquinol => Menaquinol. Demethylmenaquinol + S-Adenosyl-L-methionine <=> Menaquinol + S-Adenosyl-L-homocysteine (R09736, EC 2.1.1.163). Catalysed by demethylmenaquinone methyltransferase / 2-methoxy-6-polyprenyl-1,4-benzoquinol methylase: ubiE.
  Coproporphyrin III => Fe-coproporphyrin III. Fe-coproporphyrin III + 2 H+ <=> Coproporphyrin III + Fe2+ (R11329, EC 4.99.1.9). Catalysed by protoporphyrin/coproporphyrin ferrochelatase: hemH.
  D-Glucose 1-phosphate => UDP-glucose. UTP + D-Glucose 1-phosphate <=> Diphosphate + UDP-glucose (R00289, EC 2.7.7.9). Catalysed by UTP--glucose-1-phosphate uridylyltransferase: NGM44_05735.
  UDP-glucose => UDP-glucuronate. UDP-glucose + H2O + 2 NAD+ <=> UDP-glucuronate + 2 NADH + 2 H+ (R00286, EC 1.1.1.22). Catalysed by UDPglucose 6-dehydrogenase: NGM44_05745.
  8-Amino-7-(carboxyamino)nonanoate => Dethiobiotin. 8-Amino-7-(carboxyamino)nonanoate + ATP <=> Dethiobiotin + ADP + Orthophosphate (R12934, EC 6.3.3.3). Catalysed by dethiobiotin synthetase: bioD.
  Chorismate => 4-Amino-4-deoxychorismate. Chorismate + L-Glutamine <=> 4-Amino-4-deoxychorismate + L-Glutamate (R01716, EC 2.6.1.85). Catalysed by para-aminobenzoate synthetase component I: NGM44_06700.
  4-Amino-4-deoxychorismate => 4-Aminobenzoate. 4-Amino-4-deoxychorismate <=> 4-Aminobenzoate + Pyruvate (R05553, EC 4.1.3.38). Catalysed by 4-amino-4-deoxychorismate lyase: NGM44_05775.
  Phylloquinone => Phylloquinol. Phylloquinone + NADH + H+ <=> Phylloquinol + NAD+ (R03816, EC 1.6.5.2). Catalysed by NAD(P)H dehydrogenase (quinone): NGM44_00085, wrbA (NGM44_06465).
  GTP => 7,8-Dihydroneopterin 3'-triphosphate. GTP + H2O <=> 7,8-Dihydroneopterin 3'-triphosphate + Formate (R00424, EC 3.5.4.16). Catalysed by GTP cyclohydrolase IA: folE (NGM44_00940).
  7,8-Dihydroneopterin 3'-triphosphate => 6-Pyruvoyltetrahydropterin. 7,8-Dihydroneopterin 3'-triphosphate <=> 6-Pyruvoyltetrahydropterin + Triphosphate (R04286, EC 4.2.3.12). Catalysed by 6-pyruvoyltetrahydropterin/6-carboxytetrahydropterin synthase: NGM44_10035.
  4-Methyl-5-(2-phosphooxyethyl)thiazole + 4-Amino-5-hydroxymethyl-2-methylpyrimidine diphosphate => Thiamin monophosphate. 4-Amino-5-hydroxymethyl-2-methylpyrimidine diphosphate + 4-Methyl-5-(2-phosphooxyethyl)thiazole <=> Diphosphate + Thiamin monophosphate (R03223, EC 2.5.1.3). Catalysed by thiamine-phosphate pyrophosphorylase: NGM44_10465.
  Menaquinone => Menaquinol. Menaquinone + H+ + NADH <=> Menaquinol + NAD+ (R02964, EC 1.6.5.2). Catalysed by NAD(P)H dehydrogenase (quinone): NGM44_00085, wrbA.
  NAD+ => NADP+. ATP + NAD+ <=> ADP + NADP+ (R00104, EC 2.7.1.23). Catalysed by NAD+ kinase: NGM44_08400.
  Dihydrofolate <=> Folate. Dihydrofolate + NAD+ <=> Folate + NADH + H+ (R02235, EC 1.5.1.3). Catalysed by dihydrofolate reductase: NGM44_07835.
  Folate => Tetrahydrofolate. Tetrahydrofolate + 2 NAD+ <=> Folate + 2 NADH + 2 H+ (R00937, EC 1.5.1.3). Catalysed by dihydrofolate reductase: NGM44_07835.
  Tetrahydrofolate <=> THF-L-glutamate. ATP + Tetrahydrofolate + L-Glutamate <=> ADP + Orthophosphate + THF-L-glutamate (R00942, EC 6.3.2.17). Catalysed by dihydrofolate synthase / folylpolyglutamate synthase: folC.
  Folate => Tetrahydrofolate. Tetrahydrofolate + 2 NADP+ <=> Folate + 2 NADPH + 2 H+ (R00940, EC 1.5.1.3). Catalysed by dihydrofolate reductase: NGM44_07835.
  Dihydrofolate <=> Folate. Dihydrofolate + NADP+ <=> Folate + NADPH + H+ (R02236, EC 1.5.1.3). Catalysed by dihydrofolate reductase: NGM44_07835.
  4-Amino-5-hydroxymethyl-2-methylpyrimidine => 4-Amino-2-methyl-5-(phosphooxymethyl)pyrimidine. ATP + 4-Amino-5-hydroxymethyl-2-methylpyrimidine <=> ADP + 4-Amino-2-methyl-5-(phosphooxymethyl)pyrimidine (R03471, EC 2.7.1.49). Catalysed by hydroxymethylpyrimidine/phosphomethylpyrimidine kinase: NGM44_06900.
  Enzyme N6-(dihydrolipoyl)lysine <=> Enzyme N6-(lipoyl)lysine. Enzyme N6-(dihydrolipoyl)lysine + NAD+ <=> Enzyme N6-(lipoyl)lysine + NADH + H+ (R07618, EC 1.8.1.4). Catalysed by dihydrolipoyl dehydrogenase: lpdA (NGM44_06330).
  L-Methionine => S-Adenosyl-L-methionine. Orthophosphate + Diphosphate + S-Adenosyl-L-methionine <=> ATP + L-Methionine + H2O (R00177, EC 2.5.1.6). Catalysed by S-adenosylmethionine synthetase: metK (NGM44_08840).
  Nicotinamide => Nicotinate. Nicotinamide + H2O <=> Nicotinate + Ammonia (R01268, EC 3.5.1.19). Catalysed by nicotinamidase/pyrazinamidase: NGM44_09165.
  Nicotinate => Nicotinate D-ribonucleotide. Nicotinate D-ribonucleotide + Diphosphate + ADP + Orthophosphate <=> Nicotinate + 5-Phospho-alpha-D-ribose 1-diphosphate + ATP + H2O + H+ (R01724, EC 6.3.4.21). Catalysed by nicotinate phosphoribosyltransferase: pncB (NGM44_00650).
  Cob(I)alamin => Cobamide coenzyme. ATP + Cob(I)alamin <=> Triphosphate + Cobamide coenzyme (R01492, EC 2.5.1.17). Catalysed by cob(I)alamin adenosyltransferase: NGM44_05955.
  Biopterin => Tetrahydrobiopterin. Tetrahydrobiopterin + 2 NADP+ <=> Biopterin + 2 NADPH + 2 H+ (R01812, EC 1.5.1.33). Catalysed by pteridine reductase: NGM44_02350.
  3-(4-Hydroxyphenyl)pyruvate => Homogentisate. 3-(4-Hydroxyphenyl)pyruvate + Oxygen <=> Homogentisate + CO2 (R02521, EC 1.13.11.27). Catalysed by 4-hydroxyphenylpyruvate dioxygenase: hppD (NGM44_00235).
  L-Cysteine => [Enzyme]-S-sulfanylcysteine. [Enzyme]-cysteine + L-Cysteine <=> [Enzyme]-S-sulfanylcysteine + L-Alanine (R07460, EC 2.8.1.7). Catalysed by cysteine desulfurase: NGM44_02025.
  Biopterin => 7,8-Dihydrobiopterin. 7,8-Dihydrobiopterin + NADP+ <=> Biopterin + NADPH + H+ (R12644, EC 1.5.1.33). Catalysed by pteridine reductase: NGM44_02350.
  7,8-Dihydrobiopterin => Tetrahydrobiopterin. Tetrahydrobiopterin + NADP+ <=> 7,8-Dihydrobiopterin + NADPH + H+ (R11765, EC 1.5.1.3, 1.5.1.33). Catalysed by dihydrofolate reductase: NGM44_07835; pteridine reductase: NGM44_02350.
  THF-polyglutamate <=> THF-polyglutamate. ATP + THF-polyglutamate(n) + L-Glutamate <=> ADP + Orthophosphate + THF-polyglutamate(n+1) (R04241, EC 6.3.2.17). Catalysed by dihydrofolate synthase / folylpolyglutamate synthase: folC.

[Modules complete in this genome]
  Adenine ribonucleotide biosynthesis, IMP => ADP,ATP (M00049)
  Pyrimidine ribonucleotide biosynthesis, UMP => UDP/UTP,CDP/CTP (M00052)
  NAD biosynthesis, aspartate => quinolinate => NAD (M00115)
  Glutathione biosynthesis, glutamate => glutathione (M00118)
  Coenzyme A biosynthesis, pantothenate => CoA (M00120)
  Heme biosynthesis, plants and bacteria, glutamate => heme (M00121)
  Biotin biosynthesis, pimeloyl-ACP/CoA => biotin (M00123)
  Siroheme biosynthesis, glutamyl-tRNA => siroheme (M00846)
  Lipoic acid biosynthesis, plants and bacteria, octanoyl-ACP => dihydrolipoyl-E2/H (M00881)
  Molybdenum cofactor biosynthesis, GTP => molybdenum cofactor (M00880)
